bin3_SPAdes_re-assembly_contigs.fa_assembly.RAST.mdl (vicru93/Community-scale-metabolic-modelling-in-AD): Glycine, serine and threonine metabolism
Organism: an organism or community that the file does not name
12 reactions and 34 genes.
The model file names no subsystems; reactions are grouped by the subsystem or pathway that their identifiers have in BiGG, VMH, KEGG or MetaCyc, so a group may be only a fragment of its pathway.

reaction | equation | compartment | EC | gene rule | PMID
rxn00337_c0: ATP:L-aspartate 4-phosphotransferase | ATP + L-Aspartate ⇌ ADP + 4-Phospho-L-aspartate | cytosol | 2.7.2.4 | bin3_SPAdes_re-assembly_contigs.fa_assembly.RAST.CDS.4029_mRNA and bin3_SPAdes_re-assembly_contigs.fa_assembly.RAST.CDS.4029 and bin3_SPAdes_re-assembly_contigs.fa_assembly.RAST.CDS.3374_mRNA and bin3_SPAdes_re-assembly_contigs.fa_assembly.RAST.CDS.3374 | -
rxn01643_c0: L-Aspartate-4-semialdehyde:NADP+ oxidoreductase (phosphorylating) | NADPH + H+ + 4-Phospho-L-aspartate → NADP + Phosphate + L-Aspartate4-semialdehyde | cytosol | 1.2.1.11 | bin3_SPAdes_re-assembly_contigs.fa_assembly.RAST.CDS.1890_mRNA and bin3_SPAdes_re-assembly_contigs.fa_assembly.RAST.CDS.1890 | -
rxn01301_c0: L-Homoserine:NAD+ oxidoreductase | NAD + L-Homoserine ⇌ NADH + H+ + L-Aspartate4-semialdehyde | cytosol | 1.1.1.3 | bin3_SPAdes_re-assembly_contigs.fa_assembly.RAST.CDS.3959_mRNA and bin3_SPAdes_re-assembly_contigs.fa_assembly.RAST.CDS.3923_mRNA and bin3_SPAdes_re-assembly_contigs.fa_assembly.RAST.CDS.3923 and bin3_SPAdes_re-assembly_contigs.fa_assembly.RAST.CDS.3959 | -
rxn01302_c0: L-Homoserine:NADP+ oxidoreductase | NADP + L-Homoserine ⇌ NADPH + H+ + L-Aspartate4-semialdehyde | cytosol | 1.1.1.3 | bin3_SPAdes_re-assembly_contigs.fa_assembly.RAST.CDS.3959_mRNA and bin3_SPAdes_re-assembly_contigs.fa_assembly.RAST.CDS.3923_mRNA and bin3_SPAdes_re-assembly_contigs.fa_assembly.RAST.CDS.3923 and bin3_SPAdes_re-assembly_contigs.fa_assembly.RAST.CDS.3959 | -
rxn00420_c0: O-phospho-L-serine phosphohydrolase | H2O + phosphoserine → Phosphate + L-Serine | cytosol | 3.1.3.3 | bin3_SPAdes_re-assembly_contigs.fa_assembly.RAST.CDS.577_mRNA and bin3_SPAdes_re-assembly_contigs.fa_assembly.RAST.CDS.577 and bin3_SPAdes_re-assembly_contigs.fa_assembly.RAST.CDS.958 and bin3_SPAdes_re-assembly_contigs.fa_assembly.RAST.CDS.576_mRNA and bin3_SPAdes_re-assembly_contigs.fa_assembly.RAST.CDS.958_mRNA and bin3_SPAdes_re-assembly_contigs.fa_assembly.RAST.CDS.576 | -
rxn00692_c0: 5,10-Methylenetetrahydrofolate:glycine hydroxymethyltransferase | H2O + Glycine + 5-10-Methylenetetrahydrofolate ⇌ L-Serine + Tetrahydrofolate | cytosol | 2.1.2.1 | bin3_SPAdes_re-assembly_contigs.fa_assembly.RAST.CDS.2605_mRNA and bin3_SPAdes_re-assembly_contigs.fa_assembly.RAST.CDS.2605 and bin3_SPAdes_re-assembly_contigs.fa_assembly.RAST.CDS.3742_mRNA and bin3_SPAdes_re-assembly_contigs.fa_assembly.RAST.CDS.3742 | -
rxn00424_c0: L-Serine:glyoxylate aminotransferase | Glyoxalate + L-Serine ⇌ Glycine + Hydroxypyruvate | cytosol | 2.6.1.45 | bin3_SPAdes_re-assembly_contigs.fa_assembly.RAST.CDS.2771_mRNA and bin3_SPAdes_re-assembly_contigs.fa_assembly.RAST.CDS.2771 | -
rxn01964_c0: L-serine hydro-lyase [adding 1-C-(indol-3-yl)glycerol 3-phosphate; L-tryptophan and glyceraldehyde-3-phosphate-forming] | L-Serine + Indoleglycerol phosphate → H2O + L-Tryptophan + Glyceraldehyde3-phosphate | cytosol | 4.2.1.20 | bin3_SPAdes_re-assembly_contigs.fa_assembly.RAST.CDS.2716 and bin3_SPAdes_re-assembly_contigs.fa_assembly.RAST.CDS.2715 and bin3_SPAdes_re-assembly_contigs.fa_assembly.RAST.CDS.1075_mRNA and bin3_SPAdes_re-assembly_contigs.fa_assembly.RAST.CDS.2716_mRNA and bin3_SPAdes_re-assembly_contigs.fa_assembly.RAST.CDS.2715_mRNA and bin3_SPAdes_re-assembly_contigs.fa_assembly.RAST.CDS.1075 | -
rxn10770_c0: choline dehydrogenase | NAD + Choline ⇌ NADH + H+ + Betaine aldehyde | cytosol | 1.1.1.1 | bin3_SPAdes_re-assembly_contigs.fa_assembly.RAST.CDS.4242 and bin3_SPAdes_re-assembly_contigs.fa_assembly.RAST.CDS.4242_mRNA and bin3_SPAdes_re-assembly_contigs.fa_assembly.RAST.CDS.2927_mRNA and bin3_SPAdes_re-assembly_contigs.fa_assembly.RAST.CDS.2927 | -
rxn02914_c0: 3-Phosphoserine:2-oxoglutarate aminotransferase | 2-Oxoglutarate + phosphoserine ⇌ L-Glutamate + 3-Phosphonooxypyruvate | cytosol | 2.6.1.52 | bin3_SPAdes_re-assembly_contigs.fa_assembly.RAST.CDS.1703 and bin3_SPAdes_re-assembly_contigs.fa_assembly.RAST.CDS.1703_mRNA | -
rxn01300_c0: ATP:L-homoserine O-phosphotransferase | ATP + L-Homoserine → O-Phospho-L-homoserine + ADP + H+ | cytosol | 2.7.1.39 | - | -
rxn01069_c0: O-phospho-L-homoserine phosphate-lyase (adding water;L-threonine-forming) | H2O + O-Phospho-L-homoserine → Phosphate + L-Threonine | cytosol | 4.2.99.2, 4.2.3.1 | - | -

Genes: bin3_SPAdes_re-assembly_contigs.fa_assembly.RAST.CDS.4029_mRNA, bin3_SPAdes_re-assembly_contigs.fa_assembly.RAST.CDS.4029, bin3_SPAdes_re-assembly_contigs.fa_assembly.RAST.CDS.3374_mRNA, bin3_SPAdes_re-assembly_contigs.fa_assembly.RAST.CDS.3374, bin3_SPAdes_re-assembly_contigs.fa_assembly.RAST.CDS.2605_mRNA, bin3_SPAdes_re-assembly_contigs.fa_assembly.RAST.CDS.2605, bin3_SPAdes_re-assembly_contigs.fa_assembly.RAST.CDS.3742_mRNA, bin3_SPAdes_re-assembly_contigs.fa_assembly.RAST.CDS.3742, bin3_SPAdes_re-assembly_contigs.fa_assembly.RAST.CDS.3959_mRNA, bin3_SPAdes_re-assembly_contigs.fa_assembly.RAST.CDS.3923_mRNA, bin3_SPAdes_re-assembly_contigs.fa_assembly.RAST.CDS.3923, bin3_SPAdes_re-assembly_contigs.fa_assembly.RAST.CDS.3959, bin3_SPAdes_re-assembly_contigs.fa_assembly.RAST.CDS.1890_mRNA, bin3_SPAdes_re-assembly_contigs.fa_assembly.RAST.CDS.1890, bin3_SPAdes_re-assembly_contigs.fa_assembly.RAST.CDS.2771_mRNA, bin3_SPAdes_re-assembly_contigs.fa_assembly.RAST.CDS.2771, bin3_SPAdes_re-assembly_contigs.fa_assembly.RAST.CDS.577_mRNA, bin3_SPAdes_re-assembly_contigs.fa_assembly.RAST.CDS.577, bin3_SPAdes_re-assembly_contigs.fa_assembly.RAST.CDS.958, bin3_SPAdes_re-assembly_contigs.fa_assembly.RAST.CDS.576_mRNA, bin3_SPAdes_re-assembly_contigs.fa_assembly.RAST.CDS.958_mRNA, bin3_SPAdes_re-assembly_contigs.fa_assembly.RAST.CDS.576, bin3_SPAdes_re-assembly_contigs.fa_assembly.RAST.CDS.4242, bin3_SPAdes_re-assembly_contigs.fa_assembly.RAST.CDS.4242_mRNA, bin3_SPAdes_re-assembly_contigs.fa_assembly.RAST.CDS.2927_mRNA, bin3_SPAdes_re-assembly_contigs.fa_assembly.RAST.CDS.2927, bin3_SPAdes_re-assembly_contigs.fa_assembly.RAST.CDS.2716, bin3_SPAdes_re-assembly_contigs.fa_assembly.RAST.CDS.2715, bin3_SPAdes_re-assembly_contigs.fa_assembly.RAST.CDS.1075_mRNA, bin3_SPAdes_re-assembly_contigs.fa_assembly.RAST.CDS.2716_mRNA, bin3_SPAdes_re-assembly_contigs.fa_assembly.RAST.CDS.2715_mRNA, bin3_SPAdes_re-assembly_contigs.fa_assembly.RAST.CDS.1075, bin3_SPAdes_re-assembly_contigs.fa_assembly.RAST.CDS.1703, bin3_SPAdes_re-assembly_contigs.fa_assembly.RAST.CDS.1703_mRNA